One subsystem of AGORA2 Salmonella enterica subsp enterica serovar Enteritidis str 2010K 0669, a genome-scale metabolic model of Salmonella enterica subsp enterica serovar Enteritidis str 2010K 0669, version 2.01: 10 reactions and 10 genes.

reaction | equation | compartment | EC | gene rule | PMID
(S)-3-Hydroxybutanoyl-coa[c] 3-epimerase | (S)-3-hydroxybutanoyl-CoA(4-) <-> (R)-3-hydroxybutanoyl-CoA(4-) | cytosol | 5.1.2.3 | YQY_RS0112715 or YQY_RS0121750 | -
(R)-3-Hydroxybutanoate:NAD+ oxidoreductase | (R)-3-hydroxybutyrate + NAD+ <-> Acetoacetate + H+ + NADH | cytosol | 1.1.1.30 | YQY_RS0121250 | -
Acetyl-CoA:acetoacetyl-CoA transferase, reversible | Acetoacetyl-CoA + Acetate <-> Acetoacetate + Acetyl-CoA | cytosol | 2.8.3.8 | YQY_RS0105190 and YQY_RS0105190 | -
acetyl-CoA: 4-hydroxybutanoate CoA transferase | 4-Hydroxybutanoate + Acetyl-CoA <-> 4-Hydroxybutyryl-CoA + Acetate | cytosol | 2.8.3.- | YQY_RS0109965 | -
Acetyl-CoA:butyrate-CoA transferase, reversible | Acetate + Butanoyl-CoA <-> Acetyl-CoA + Butyrate | cytosol | 2.8.3.8 | YQY_RS0105190 and YQY_RS0105190 | -
glutaryl-CoA dehydrogenase | FAD + glutaryl-CoA(5-) + H+ -> crotonoyl-CoA(4-) + CO2 + FADH2 | cytosol | 1.3.8.6 | - | -
acyl-CoA dehydrogenase (butanoyl-CoA) | crotonoyl-CoA(4-) + H+ + NADH <-> Butanoyl-CoA + NAD+ | cytosol | 1.3.8.1 | YQY_RS0108740 | -
Hydroxymethylglutaryl-CoA lyase | Hydroxymethylglutaryl-CoA -> Acetoacetate + Acetyl-CoA | cytosol | 4.1.3.4 | YQY_RS0109975 | -
succinate-semialdehyde dehydrogenase (NAD), reversible | H2O + NAD+ + Succinic semialdehyde <-> 2 H+ + NADH + Succinate | cytosol | 1.2.1.16, 1.2.1.24 | YQY_RS0117735 or YQY_RS0104335 | -
succinate-semialdehyde dehydrogenase (NADP), reversible | H2O + NADP+ + Succinic semialdehyde <-> 2 H+ + NADPH + Succinate | cytosol | 1.2.1.16 | YQY_RS0119635 | -

Genes: YQY_RS0112715, YQY_RS0121750, YQY_RS0105190, YQY_RS0109965, YQY_RS0108740, YQY_RS0121250, YQY_RS0109975, YQY_RS0117735, YQY_RS0104335, YQY_RS0119635

Subsystem: Butanoate metabolism